Reactions with no subsystem in Streptococcus ratti (part 2 of 2)
Subsystem of Streptococcus_ratti_FA-1_=_DSM_20564_SEED_model (opencobra/COBRA.papers), a genome-scale metabolic model of Streptococcus ratti. It holds 293 reactions and 193 genes.

146. aminopeptidase (rxn12635_c0), EC 3.4.13.18
   H2O + Gly-Met <-> Glycine + L-Methionine  (cytosol_0)
   Genes: SRA_RS06610 or SRA_RS01010

147. Gly-Leu aminopeptidase (rxn12845_c0), EC 3.4.11.2
   H2O + Gly-Leu <-> Glycine + L-Leucine  (cytosol_0)
   Genes: SRA_RS06610 or SRA_RS01010

148. methionyl aminopeptidase (rxn12645_c0)
   H2O + gly-asn-L <-> Glycine + L-Asparagine  (cytosol_0)
   Genes: SRA_RS06610 or SRA_RS01010

149. thiazole phosphate synthesis (rxn09310_c0)
   ATP + L-Tyrosine + L-Cysteine + 1-deoxy-D-xylulose5-phosphate -> H2O + CO2 + PPi + AMP + L-Alanine + 2 H+ + 4-Methyl-5--2-phosphoethyl-thiazole + 4-Hydroxy-benzylalcohol  (cytosol_0)
   Genes: unknown genes and SRA_RS04765 and unknown gene

150. O-Succinyl-L-homoserine succinate-lyase (adding cysteine) (rxn01816_c0), EC 2.5.1.48
   Succinate + H+ + Cystathionine <-> L-Cysteine + O-Succinyl-L-homoserine  (cytosol_0)
   Genes: SRA_RS02290

151. myristoyl-lipoteichoic acid synthesis (n=24), unlinked, D-alanine substituted (rxn10317_c0)
   24 ATP + 24 D-Alanine + Myristoyllipoteichoic acid (n=24), linked, unsubstituted -> 24 PPi + 24 AMP + 50 H+ + Myristoyllipoteichoic acid (n=24), linked, D-alanine substituted  (cytosol_0)
   Genes: SRA_RS03750

152. diacylglycerol kinase (n-C14:1) (rxn08296_c0), EC 2.7.1.107
   ATP + 1,2-Diacyl-sn-glycerol ditetradec-7-enoyl <-> ADP + 1,2-ditetradec-7-enoyl-sn-glycerol 3-phosphate  (cytosol_0)
   Genes: SRA_RS02590

153. CDP-diacylglycerol synthetase (n-C14:1) (rxn08308_c0), EC 2.7.7.41
   CTP + 1,2-ditetradec-7-enoyl-sn-glycerol 3-phosphate <-> PPi + H+ + CDP-1,2-ditetradec-7-enoylglycerol  (cytosol_0)
   Genes: SRA_RS00760

154. Phosphatidylglycerol synthase (n-C14:1) (rxn09110_c0), EC 2.7.8.5
   Glycerol-3-phosphate + CDP-1,2-ditetradec-7-enoylglycerol <-> CMP + Phosphatidylglycerophosphate ditetradec-7-enoyl  (cytosol_0)
   Genes: SRA_RS09045

155. phosphatidylglycerol phosphate phosphatase (n-C14:1) (rxn09103_c0), EC 3.1.3.27
   H2O + Phosphatidylglycerophosphate ditetradec-7-enoyl -> Phosphate + H+ + Phosphatidylglycerol ditetradec-7-enoyl  (cytosol_0)
   Genes: SRA_RS04245

156. Glycerophosphodiester phosphodiesterase (Glycerophosphoglycerol) (rxn08669_c0), EC 3.1.4.46
   H2O + Glycerophosphoglycerol -> H+ + Glycerol-3-phosphate + Glycerol  (cytosol_0)
   Genes: SRA_RS06730 or SRA_RS03120

157. glycerol-3-phosphate acyltransferase (C18:0) (rxn08551_c0), EC 2.3.1.15
   H+ + Glycerol-3-phosphate + Octadecanoyl-ACP -> ACP + 1-octadecanoyl-sn-glycerol 3-phosphate  (cytosol_0)
   Genes: SRA_RS01915 and SRA_RS05595

158. 1-octadecanoyl-sn-glycerol 3-phosphate O-acyltransferase (n-C18:0) (rxn08088_c0), EC 2.3.1.51
   2 H+ + Octadecanoyl-ACP + 1-octadecanoyl-sn-glycerol 3-phosphate -> ACP + 1,2-dioctadecanoyl-sn-glycerol 3-phosphate  (cytosol_0)
   Genes: SRA_RS07060

159. Phosphatidylglycerol synthase (n-C16:0) (rxn09111_c0), EC 2.7.8.5
   Glycerol-3-phosphate + CDP-1,2-dihexadecanoylglycerol <-> CMP + Phosphatidylglycerophosphate dihexadecanoyl  (cytosol_0)
   Genes: SRA_RS09045

160. phosphatidylglycerol phosphate phosphatase (n-C16:0) (rxn09104_c0), EC 3.1.3.27
   H2O + Phosphatidylglycerophosphate dihexadecanoyl -> Phosphate + H+ + Phosphatidylglycerol dihexadecanoyl  (cytosol_0)
   Genes: SRA_RS04245

161. Phosphatidylglycerol synthase (n-C18:1) (rxn09114_c0), EC 2.7.8.5
   Glycerol-3-phosphate + CDP-1,2-dioctadec-11-enoylglycerol <-> CMP + Phosphatidylglycerophosphate dioctadec-11-enoyl  (cytosol_0)
   Genes: SRA_RS09045

162. phosphatidylglycerol phosphate phosphatase (n-C18:1) (rxn09107_c0), EC 3.1.3.27
   H2O + Phosphatidylglycerophosphate dioctadec-11-enoyl -> Phosphate + H+ + Phosphatidylglycerol dioctadec-11-enoyl  (cytosol_0)
   Genes: SRA_RS04245

163. glycerol-3-phosphate acyltransferase (C12:0) (rxn08546_c0), EC 2.3.1.15
   Glycerol-3-phosphate + Dodecanoyl-ACP -> ACP + 1-dodecanoyl-sn-glycerol 3-phosphate  (cytosol_0)
   Genes: SRA_RS01915 and SRA_RS05595

164. 1-tetradecanoyl-sn-glycerol 3-phosphate O-acyltransferase (n-C12:0) (rxn08083_c0), EC 2.3.1.51
   H+ + Dodecanoyl-ACP + 1-dodecanoyl-sn-glycerol 3-phosphate -> ACP + 1,2-didodecanoyl-sn-glycerol 3-phosphate  (cytosol_0)
   Genes: SRA_RS07060

165. CDP-diacylglycerol synthetase (n-C12:0) (rxn08306_c0), EC 2.7.7.41
   CTP + 1,2-didodecanoyl-sn-glycerol 3-phosphate <-> PPi + H+ + CDP-1,2-didodecanoylglycerol  (cytosol_0)
   Genes: SRA_RS00760

166. Phosphatidylglycerol synthase (n-C12:0) (rxn09108_c0), EC 2.7.8.5
   Glycerol-3-phosphate + CDP-1,2-didodecanoylglycerol <-> CMP + Phosphatidylglycerophosphate didodecanoyl  (cytosol_0)
   Genes: SRA_RS09045

167. phosphatidylglycerol phosphate phosphatase (n-C14:0) (rxn09101_c0), EC 3.1.3.27
   H2O + Phosphatidylglycerophosphate didodecanoyl -> Phosphate + H+ + Phosphatidylglycerol didodecanoyl  (cytosol_0)
   Genes: SRA_RS04245

168. diacylglycerol kinase (n-C12:0) (rxn08294_c0), EC 2.7.1.107
   ATP + 1,2-Diacyl-sn-glycerol didodecanoyl <-> ADP + 1,2-didodecanoyl-sn-glycerol 3-phosphate  (cytosol_0)
   Genes: SRA_RS02590

169. glycerol-3-phosphate acyltransferase (C14:0) (rxn08547_c0), EC 2.3.1.15
   Glycerol-3-phosphate + Myristoyl-ACP -> ACP + 1-tetradecanoyl-sn-glycerol 3-phosphate  (cytosol_0)
   Genes: SRA_RS05595 and SRA_RS01915

170. glycerol-3-phosphate acyltransferase (C18:1) (rxn08552_c0), EC 2.3.1.15
   2 H+ + Glycerol-3-phosphate + Octadecenoyl-ACP -> ACP + 1-octadec-11-enoyl-sn-glycerol 3-phosphate  (cytosol_0)
   Genes: SRA_RS05595 and SRA_RS01915

171. 1-octadec-7-enoyl-sn-glycerol 3-phosphate O-acyltransferase (n-C18:1) (rxn08089_c0), EC 2.3.1.51
   H+ + Octadecenoyl-ACP + 1-octadec-11-enoyl-sn-glycerol 3-phosphate -> ACP + 1,2-dioctadec-11-enoyl-sn-glycerol 3-phosphate  (cytosol_0)
   Genes: SRA_RS07060

172. diacylglycerol kinase (n-C18:1) (rxn08300_c0), EC 2.7.1.107
   ATP + 1,2-Diacyl-sn-glycerol dioctadec-11-enoyl <-> ADP + 1,2-dioctadec-11-enoyl-sn-glycerol 3-phosphate  (cytosol_0)
   Genes: SRA_RS02590

173. CDP-diacylglycerol synthetase (n-C18:1) (rxn08312_c0), EC 2.7.7.41
   CTP + 1,2-dioctadec-11-enoyl-sn-glycerol 3-phosphate <-> PPi + H+ + CDP-1,2-dioctadec-11-enoylglycerol  (cytosol_0)
   Genes: SRA_RS00760

174. glycerol-3-phosphate acyltransferase (C14:1) (rxn08548_c0), EC 2.3.1.15
   2 H+ + Glycerol-3-phosphate + Tetradecenoyl-ACP -> ACP + 1-tetradec-7-enoyl-sn-glycerol 3-phosphate  (cytosol_0)
   Genes: SRA_RS01915 and SRA_RS05595

175. 1-tetradec-7-enoyl-sn-glycerol 3-phosphate O-acyltransferase (n-C14:1) (rxn08085_c0), EC 2.3.1.51
   H+ + Tetradecenoyl-ACP + 1-tetradec-7-enoyl-sn-glycerol 3-phosphate -> ACP + 1,2-ditetradec-7-enoyl-sn-glycerol 3-phosphate  (cytosol_0)
   Genes: SRA_RS07060

176. glycerol 3 phosphate acyl coa acyltransferase 16 0 (rxn10202_c0), EC 2.3.1.15
   H+ + Glycerol-3-phosphate + Palmitoyl-CoA -> CoA + 1-hexadecanoyl-sn-glycerol 3-phosphate  (cytosol_0)
   Genes: SRA_RS05595 and SRA_RS01915

177. 1-hexadecanoyl-sn-glycerol 3-phosphate O-acyltransferase (n-C16:0) (rxn08086_c0), EC 2.3.1.51
   H+ + Palmitoyl-ACP + 1-hexadecanoyl-sn-glycerol 3-phosphate -> ACP + 1,2-dihexadecanoyl-sn-glycerol 3-phosphate  (cytosol_0)
   Genes: SRA_RS07060

178. diacylglycerol kinase (n-C16:0) (rxn08297_c0), EC 2.7.1.107
   ATP + 1,2-Diacyl-sn-glycerol dihexadecanoyl <-> ADP + 1,2-dihexadecanoyl-sn-glycerol 3-phosphate  (cytosol_0)
   Genes: SRA_RS02590

179. CDP-diacylglycerol synthetase (n-C16:0) (rxn08309_c0), EC 2.7.7.41
   CTP + 1,2-dihexadecanoyl-sn-glycerol 3-phosphate <-> PPi + H+ + CDP-1,2-dihexadecanoylglycerol  (cytosol_0)
   Genes: SRA_RS00760

180. palmitoyl-1-acylglycerol-3-phosphate O-acyltransferase (rxn10211_c0), EC 2.3.1.51
   Palmitoyl-CoA + 1-hexadecanoyl-sn-glycerol 3-phosphate -> CoA + 1,2-dihexadecanoyl-sn-glycerol 3-phosphate  (cytosol_0)
   Genes: SRA_RS07060

181. glycerol-3-phosphate acyltransferase (C16:1) (rxn08550_c0), EC 2.3.1.15
   2 H+ + Glycerol-3-phosphate + Hexadecenoyl-ACP -> ACP + 1-hexadec-9-enoyl-sn-glycerol 3-phosphate  (cytosol_0)
   Genes: SRA_RS01915 and SRA_RS05595

182. 1-hexadec-7-enoyl-sn-glycerol 3-phosphate O-acyltransferase (n-C16:1) (rxn08087_c0), EC 2.3.1.51
   H+ + Hexadecenoyl-ACP + 1-hexadec-9-enoyl-sn-glycerol 3-phosphate -> ACP + 1,2-dihexadec-9-enoyl-sn-glycerol 3-phosphate  (cytosol_0)
   Genes: SRA_RS07060

183. CDP-diacylglycerol synthetase (n-C16:1) (rxn08310_c0), EC 2.7.7.41
   CTP + 1,2-dihexadec-9-enoyl-sn-glycerol 3-phosphate <-> PPi + H+ + CDP-1,2-dihexadec-9-enoylglycerol  (cytosol_0)
   Genes: SRA_RS00760

184. Phosphatidylglycerol synthase (n-C16:1) (rxn09112_c0), EC 2.7.8.5
   Glycerol-3-phosphate + CDP-1,2-dihexadec-9-enoylglycerol <-> CMP + Phosphatidylglycerophosphate dihexadec-9-enoyl  (cytosol_0)
   Genes: SRA_RS09045

185. phosphatidylglycerol phosphate phosphatase (n-C16:1) (rxn09105_c0), EC 3.1.3.27
   H2O + Phosphatidylglycerophosphate dihexadec-9-enoyl -> Phosphate + H+ + Phosphatidylglycerol dihexadec-9-enoyl  (cytosol_0)
   Genes: SRA_RS04245

186. diacylglycerol kinase (n-C16:1) (rxn08298_c0), EC 2.7.1.107
   ATP + 1,2-Diacyl-sn-glycerol dihexadec-9-enoyl <-> ADP + 1,2-dihexadec-9-enoyl-sn-glycerol 3-phosphate  (cytosol_0)
   Genes: SRA_RS02590

187. glycerol-3-phosphate acyltransferase (C16:0) (rxn08549_c0), EC 2.3.1.15
   2 H+ + Glycerol-3-phosphate + Palmitoyl-ACP -> ACP + 1-hexadecanoyl-sn-glycerol 3-phosphate  (cytosol_0)
   Genes: SRA_RS05595 and SRA_RS01915

188. quinone reductase (rxn08976_c0), EC 1.6.5.2, 1.6.5.3
   NADH + H+ + 2-Demethylmenaquinone 8 <-> NAD + 2-Demethylmenaquinol 8  (cytosol_0)
   Genes: SRA_RS01055

189. 4-methyl-pentanoyl-ACP:malonyl-[acyl-carrier-protein] C-acyltransferase (decarboxylating) (rxn05413_c0), EC 2.3.1.0
   Malonyl-acyl-carrierprotein- + 4-methyl-pentanoyl-ACP -> CO2 + ACP + 6-methyl-3-oxo-heptanoyl-ACP  (cytosol_0)
   Genes: SRA_RS02000 and SRA_RS01975

190. 6-methyl-3-oxo-heptanoyl-ACP:NADP+ oxidoreductase (rxn05414_c0), EC 1.1.1.0
   NADPH + H+ + 6-methyl-3-oxo-heptanoyl-ACP <-> NADP + 6-methyl-3-hydroxy-heptanoyl-ACP  (cytosol_0)
   Genes: SRA_RS01995

191. 2-Acetolactate carboxy-lyase (rxn02113_c0), EC 4.1.1.5
   H+ + ALCTT -> CO2 + ACTN  (cytosol_0)
   Genes: SRA_RS06105

192. NAD kinase (dTTP) (rxn10060_c0), EC 2.7.1.23
   NAD + TTP <-> NADP + H+ + dTDP  (cytosol_0)
   Genes: SRA_RS04785

193. palmitoyl-lipoteichoic acid synthesis (n=24), linked, N-acetylglucosamine substituted (rxn10307_c0), EC 2.7.8.-
   24 UDP-N-acetylglucosamine + Palmitoyllipoteichoic acid (n=24), linked, unsubstituted <-> 24 UDP + Palmitoyllipoteichoic acid (n=24), linked, N-acetyl-D-glucosamine  (cytosol_0)
   Genes: SRA_RS09305

194. methionyl aminopeptidase (rxn12638_c0)
   H2O + gly-pro-L -> Glycine + L-Proline  (cytosol_0)
   Genes: SRA_RS06610 or SRA_RS01010

195. (S)-2-methylbutanoyl-CoA:oxygen 2,3-oxidoreductase (rxn02268_c0), EC 1.3.99.2
   O2 + 2 2-Methylbutyryl-CoA -> 2 H2O + 2 Tiglyl-CoA  (cytosol_0)
   Genes: SRA_RS04615

196. lactate oxidation (rxn08792_c0), EC 1.1.2.3
   L-Lactate + Ubiquinone-8 -> Pyruvate + Ubiquinol-8  (cytosol_0)
   Genes: SRA_RS05195

197. 2-Acetolactate pyruvate-lyase (carboxylating) (rxn02185_c0), EC 2.2.1.6
   TPP + ALCTT <-> Pyruvate + 2-Hydroxyethyl-ThPP  (cytosol_0)
   Genes: (SRA_RS09415 and SRA_RS09420) or SRA_RS06110

198. menaquinone biosynthesis protein related (rxn04675_c0), EC 2.5.1.64, 4.1.1.71, 4.1.3.-
   CO2 + SHCHC + Pyruvate -> 2-Oxoglutarate + Isochorismate + H+  (cytosol_0)
   Genes: unknown gene

199. (S)-2-Aceto-2-hydroxybutanoate pyruvate-lyase (carboxylating) (rxn03194_c0), EC 2.2.1.6
   2-Oxobutyrate + 2-Hydroxyethyl-ThPP <-> TPP + 2-Aceto-2-hydroxybutanoate  (cytosol_0)
   Genes: SRA_RS09415 and SRA_RS09420

200. 6-methyl-heptanoyl-ACP:malonyl-[acyl-carrier-protein] C-acyltransferase (decarboxylating) (rxn05417_c0), EC 2.3.1.0
   Malonyl-acyl-carrierprotein- + 6-methyl-heptanoyl-ACP -> CO2 + ACP + 8-methyl-3-oxo-nonanoyl-ACP  (cytosol_0)
   Genes: SRA_RS01975 and SRA_RS02000

201. 8-methyl-3-oxo-nonanoyl-ACP:NADP+ oxidoreductase (rxn05418_c0), EC 1.1.1.0
   NADPH + H+ + 8-methyl-3-oxo-nonanoyl-ACP <-> NADP + 8-methyl-3-hydroxy-nonanoyl-ACP  (cytosol_0)
   Genes: SRA_RS01995

202. anteisopentadecanoyl-lipoteichoic acid synthesis (n=24), linked, N-acetylglucosamine substituted (rxn10314_c0), EC 2.7.8.-
   24 UDP-N-acetylglucosamine + Anteisopentadecanoyllipoteichoic acid (n=24), linked, unsubstituted <-> 24 UDP + Anteisopentadecanoyllipoteichoic acid (n=24), linked, N-acetyl-D-glucosamine  (cytosol_0)
   Genes: SRA_RS09305

203. NCAIR synthetase and NCAIR mutase (rxn05229_c0)
   ATP + H2CO3 + AIR -> ADP + Phosphate + H+ + 5'-Phosphoribosyl-4-carboxy-5-aminoimidazole  (cytosol_0)
   Genes: SRA_RS01795 and SRA_RS01800

204. isopentadecanoyl-lipoteichoic acid synthesis (n=24), unlinked, D-alanine substituted (rxn10322_c0)
   24 ATP + 24 D-Alanine + Isopentadecanoyllipoteichoic acid (n=24), linked, unsubstituted -> 24 PPi + 24 AMP + 48 H+ + Isopentadecanoyllipoteichoic acid (n=24), linked, D-alanine substituted  (cytosol_0)
   Genes: SRA_RS03750

205. Undecaprenyl-diphospho-N-acetylmuramoyl-(N-acetylglucosamine)- (rxn03406_c0), EC 6.3.1.2
   ATP + NH3 + Undecaprenyl-diphospho-N-acetylmuramoyl-(N-acetylglucosamine)-L-alanyl-D-glutamyl-L-lysyl-D-alanyl-D-alanine -> ADP + Phosphate + H+ + Undecaprenyl-diphospho-N-acetylmuramoyl-(N-acetylglucosamine)-L-alanyl-D-glutaminyl-L-lysyl-D-alanyl-D-alanine  (cytosol_0)
   Genes: SRA_RS07650

206. guanylate kinase (GMP:dATP) (rxn09562_c0)
   H+ + dATP + GMP <-> GDP + dADP  (cytosol_0)
   Genes: SRA_RS00650

207. RNA transcription (rxn13784_c0)
   -> RNA transcription  (cytosol_0)
   Genes: unknown gene and SRA_RS07860 and unknown gene and SRA_RS06445 and SRA_RS01540 and SRA_RS00425 and SRA_RS03870 and SRA_RS04210 and SRA_RS06450 and SRA_RS01595 and SRA_RS06435 and SRA_RS01535 and SRA_RS04270

208. Acetyl-CoA:maltose O-acetyltransferase (rxn01133_c0), EC 2.3.1.79
   Acetyl-CoA + Maltose -> CoA + Acetyl-maltose  (cytosol_0)
   Genes: SRA_RS04935

209. isotetradecanoyl-lipoteichoic acid synthesis (n=24), unlinked, D-alanine substituted (rxn10321_c0)
   24 ATP + 24 D-Alanine + Isotetradecanoyllipoteichoic acid (n=24), linked, unsubstituted -> 24 PPi + 24 AMP + 48 H+ + Isotetradecanoyllipoteichoic acid (n=24), linked, D-alanine substituted  (cytosol_0)
   Genes: SRA_RS03750

210. aminopeptidase (rxn12643_c0), EC 3.4.13.18
   H2O + Ala-Leu -> L-Alanine + L-Leucine  (cytosol_0)
   Genes: SRA_RS06610 or SRA_RS01010

211. Protein biosynthesis (rxn13782_c0)
   -> Protein biosynthesis  (cytosol_0)
   Genes: SRA_RS09650 and SRA_RS01550 and SRA_RS01630 and SRA_RS00100 and SRA_RS01050 and SRA_RS04020 and SRA_RS02735 and SRA_RS01625 and SRA_RS07305 and SRA_RS08980 and SRA_RS03850 and unknown gene and SRA_RS08995 and (SRA_RS08750 or SRA_RS00890) and SRA_RS07690 and SRA_RS01635 and SRA_RS05255 and (SRA_RS02630 or SRA_RS08775) and SRA_RS01710 and SRA_RS01685 and SRA_RS08320 and SRA_RS01605 and SRA_RS01675 and SRA_RS01145 and SRA_RS01040 and SRA_RS04565 and SRA_RS08770 and SRA_RS01655 and SRA_RS01590 and SRA_RS01670 and SRA_RS07845 and SRA_RS01720 and SRA_RS03385 and SRA_RS06425 and SRA_RS01725 and SRA_RS01645 and SRA_RS09435 and SRA_RS09195 and SRA_RS03605 and SRA_RS00515 and SRA_RS02535 and SRA_RS00665 and SRA_RS00875 and SRA_RS01600 and SRA_RS00510 and SRA_RS00880 and SRA_RS09655 and SRA_RS01650 and SRA_RS09735 and SRA_RS03600 and unknown gene and SRA_RS01705 and SRA_RS02965 and SRA_RS01690 and SRA_RS08755 and SRA_RS09080 and SRA_RS04030 and SRA_RS06415 and SRA_RS04195 and SRA_RS00885 and SRA_RS01715 and SRA_RS01665 and SRA_RS01700 and SRA_RS01660 and SRA_RS03325 and SRA_RS09705 and SRA_RS03230 and SRA_RS02450 and SRA_RS06960 and SRA_RS07890 and SRA_RS01640 and SRA_RS04560 and SRA_RS07695 and SRA_RS01340 and SRA_RS01695 and SRA_RS08735 and SRA_RS01680

212. D-Mannitol-1-phosphate:NAD+ 5-oxidoreductase (rxn00546_c0), EC 1.1.1.17
   NAD + D-mannitol-1-phosphate <-> NADH + H+ + D-fructose-6-phosphate  (cytosol_0)
   Genes: SRA_RS05465

213. ATP:D-fructose 6-phosphotransferase (rxn00547_c0), EC 2.7.1.1, 2.7.1.4
   ATP + D-Fructose <-> ADP + H+ + D-fructose-6-phosphate  (cytosol_0)
   Genes: SRA_RS00965

214. D mannose 6 phosphate aldose ketose isomerase (rxn00559_c0), EC 5.3.1.8
   D-mannose-6-phosphate <-> D-fructose-6-phosphate  (cytosol_0)
   Genes: SRA_RS00960

215. D glucose 6 phosphate aldose ketose isomerase (rxn00558_c0), EC 5.3.1.9
   D-glucose-6-phosphate <-> D-fructose-6-phosphate  (cytosol_0)
   Genes: SRA_RS07990

216. 12-methyl-tridecanoyl-ACP:malonyl-[acyl-carrier-protein] C-acyltransferase (decarboxylating) (rxn05429_c0), EC 2.3.1.0
   Malonyl-acyl-carrierprotein- + 12-methyl-tridecanoyl-ACP -> CO2 + ACP + 14-methyl-3-oxo-pentadecanoyl-ACP  (cytosol_0)
   Genes: SRA_RS02000 and SRA_RS01975

217. 14-methyl-3-oxo-pentadecanoyl-ACP:NADP+ oxidoreductase (rxn05430_c0), EC 1.1.1.0
   NADPH + H+ + 14-methyl-3-oxo-pentadecanoyl-ACP <-> NADP + 14-methyl-3-hydroxy-pentadecanoyl-ACP  (cytosol_0)
   Genes: SRA_RS01995

218. palmitoyl-lipoteichoic acid synthesis (n=24), unlinked, D-alanine substituted (rxn10316_c0)
   24 ATP + 24 D-Alanine + Palmitoyllipoteichoic acid (n=24), linked, unsubstituted -> 24 PPi + 24 AMP + 48 H+ + Palmitoyllipoteichoic acid (n=24), linked, D-alanine substituted  (cytosol_0)
   Genes: SRA_RS03750

219. isohexadecanoyl-lipoteichoic acid synthesis (n=24), unlinked, D-alanine substituted (rxn10324_c0)
   24 ATP + 24 D-Alanine + Isohexadecanoyllipoteichoic acid (n=24), linked, unsubstituted -> 24 PPi + 24 AMP + 48 H+ + Isohexadecanoyllipoteichoic acid (n=24), linked, D-alanine substituted  (cytosol_0)
   Genes: SRA_RS03750

220. NADH:hydrogen-peroxide oxidoreductase (rxn00066_c0), EC 1.11.1.1
   NADH + H2O2 + H+ -> 2 H2O + NAD  (cytosol_0)
   Genes: SRA_RS05205

221. Arbutin 6-phosphate glucohydrolase (rxn08025_c0), EC 3.2.1.86
   H2O + Arbutin-6P <-> D-glucose-6-phosphate + Quinol  (cytosol_0)
   Genes: SRA_RS02665 or SRA_RS09600 or SRA_RS04985 or SRA_RS05130

222. 6 phospho beta glucosidase (rxn09992_c0)
   H2O + Salicin-6P -> D-glucose-6-phosphate + Saligenin  (cytosol_0)
   Genes: SRA_RS02665 or SRA_RS09600 or SRA_RS04985 or SRA_RS05130

223. citrate oxaloacetate lyase forming acetate from the pro S carboxymethyl group of citrate (rxn00265_c0), EC 4.1.3.6
   Citrate <-> Acetate + Oxaloacetate  (cytosol_0)
   Genes: SRA_RS04840 or SRA_RS04835 or SRA_RS04845

224. 2-Acetolactate methylmutase (rxn02187_c0), EC 5.4.99.3
   ALCTT <-> 2-Oxo-3-hydroxyisovalerate  (cytosol_0)
   Genes: SRA_RS09410

225. 3-Oxooctodecanoyl-ACP:malonyl-[acyl-carrier-protein] C-acyltransferase (decarboxylating) (rxn05460_c0), EC 2.3.1.0
   hexadecanoyl-acp + Malonyl-acyl-carrierprotein- -> CO2 + ACP + 3-Oxooctodecanoyl-ACP  (cytosol_0)
   Genes: SRA_RS01975 and SRA_RS02000

226. 3-Hydroxyoctodecanoyl-ACP:NADP+ oxidoreductase (rxn05461_c0), EC 1.1.1.0
   NADPH + H+ + 3-Oxooctodecanoyl-ACP <-> NADP + 3-Hydroxyoctodecanoyl-ACP  (cytosol_0)
   Genes: SRA_RS01995

227. isopentadecanoyl-lipoteichoic acid synthesis (n=24), linked, N-acetylglucosamine substituted (rxn10313_c0), EC 2.7.8.-
   24 UDP-N-acetylglucosamine + Isopentadecanoyllipoteichoic acid (n=24), linked, unsubstituted <-> 24 UDP + Isopentadecanoyllipoteichoic acid (n=24), linked, N-acetyl-D-glucosamine  (cytosol_0)
   Genes: SRA_RS09305

228. rxn04132 (rxn04132_c0)
   H2O + 5-Hydroxyisourate -> CO2 + H+ + (R)-Allantoin  (cytosol_0)
   Genes: unknown gene

229. anteisopentadecanoyl-lipoteichoic acid synthesis (n=24), unlinked, D-alanine substituted (rxn10323_c0)
   24 ATP + 24 D-Alanine + Anteisopentadecanoyllipoteichoic acid (n=24), linked, unsubstituted -> 24 PPi + 24 AMP + 47 H+ + Anteisopentadecanoyllipoteichoic acid (n=24), linked, D-alanine substituted  (cytosol_0)
   Genes: SRA_RS03750

230. Dihydrolipoamide:NAD+ oxidoreductase (rxn01241_c0), EC 1.8.1.4
   NAD + Dihydrolipoamide <-> NADH + H+ + Lipoamide  (cytosol_0)
   Genes: SRA_RS05995 or SRA_RS09775 or SRA_RS05430

231. isohexadecanoyl-lipoteichoic acid synthesis (n=24), linked, N-acetylglucosamine substituted (rxn10315_c0), EC 2.7.8.-
   24 UDP-N-acetylglucosamine + Isohexadecanoyllipoteichoic acid (n=24), linked, unsubstituted <-> 24 UDP + Isohexadecanoyllipoteichoic acid (n=24), linked, N-acetyl-D-glucosamine  (cytosol_0)
   Genes: SRA_RS09305

232. glucosyltransferase III (LPS core synthesis) (rxn08620_c0)
   UDP-glucose + glucosyl-galactosyl-glucosyl-inner core oligosaccharide lipid A <-> UDP + glucosyl-glucosyl-galactosyl-glucosyl-inner core oligosaccharide lipid A  (cytosol_0)
   Genes: SRA_RS04815

233. 6 phospho beta D glucosyl 1 4 D glucose 6 phosphoglucohydrolase (rxn00608_c0), EC 3.2.1.86
   H2O + cellobiose 6-phoshate -> D-Glucose + D-glucose-6-phosphate  (cytosol_0)
   Genes: SRA_RS04985 or SRA_RS09600 or SRA_RS05130 or SRA_RS02665

234. Amylomaltase (maltohexaose) (rxn08129_c0), EC 2.4.1.25
   Maltose + Maltohexaose <-> D-Glucose + Maltoheptaose  (cytosol_0)
   Genes: SRA_RS06640

235. Maltodextrin phosphorylase (maltoheptaose) (rxn08943_c0)
   Phosphate + Maltoheptaose <-> Glucose-1-phosphate + Maltohexaose  (cytosol_0)
   Genes: SRA_RS06635

236. Maltodextrin phosphorylase (maltopentaose) (rxn08941_c0)
   Phosphate + Maltopentaose <-> Glucose-1-phosphate + Maltotetraose  (cytosol_0)
   Genes: SRA_RS06635

237. 1 4 alpha glucan branching enzyme (rxn05740_c0)
   Phosphate + Glycogen <-> Glucose-1-phosphate + glycogen(n-1)  (cytosol_0)
   Genes: SRA_RS06635 or SRA_RS06535

238. Maltodextrin phosphorylase (maltohexaose) (rxn08942_c0)
   Phosphate + Maltohexaose <-> Glucose-1-phosphate + Maltopentaose  (cytosol_0)
   Genes: SRA_RS06635

239. glycogen synthase (ADPGlc) (rxn08615_c0), EC 2.4.1.21
   ADPglucose + glycogen(n-1) <-> ADP + Glycogen  (cytosol_0)
   Genes: SRA_RS06540

240. Undecaprenyl-diphospho-N-acetylmuramoyl-(N-acetylglucosamine)- (rxn03409_c0), EC 6.3.1.2
   ATP + NH3 + Undecaprenyl-diphospho-N-acetylmuramoyl--N-acetylglucosamine-L-ala-D-glu-meso-2-6-diaminopimeloyl-D-ala-D-ala -> ADP + Phosphate + H+ + Undecaprenyl-diphospho-N-acetylmuramoyl-(N-acetylglucosamine)-L-alanyl-D-glutaminyl-meso-2,6-diaminopimeloyl-D-alanyl-D-alanine  (cytosol_0)
   Genes: SRA_RS07650

241. adenylate kinase (Inorganic triphosphate) (rxn10052_c0)
   AMP + Triphosphate <-> ADP + PPi  (cytosol_0)
   Genes: SRA_RS01615

242. rxn04133 (rxn04133_c0)
   H2O + 5-Hydroxyisourate -> CO2 + H+ + Allantoin  (cytosol_0)
   Genes: unknown gene

243. Acetamide amidohydrolase (rxn00231_c0), EC 3.5.1.4
   H2O + Acetamide -> NH3 + Acetate  (cytosol_0)
   Genes: SRA_RS01260

244. 8-methyl-nonanoyl-ACP:malonyl-[acyl-carrier-protein] C-acyltransferase (decarboxylating) (rxn05421_c0), EC 2.3.1.0
   Malonyl-acyl-carrierprotein- + 8-methyl-nonanoyl-ACP -> CO2 + ACP + 10-methyl-3-oxo-undecanoyl-ACP  (cytosol_0)
   Genes: SRA_RS01975 and SRA_RS02000

245. 10-methyl-3-oxo-undecanoyl-ACP:NADP+ oxidoreductase (rxn05422_c0), EC 1.1.1.0
   NADPH + H+ + 10-methyl-3-oxo-undecanoyl-ACP <-> NADP + 10-methyl-3-hydroxy-undecanoyl-ACP  (cytosol_0)
   Genes: SRA_RS01995

246. myristoyl-lipoteichoic acid synthesis (n=24), linked, N-acetylglucosamine substituted (rxn10308_c0), EC 2.7.8.-
   24 UDP-N-acetylglucosamine + Myristoyllipoteichoic acid (n=24), linked, unsubstituted <-> 24 UDP + Myristoyllipoteichoic acid (n=24), linked, N-acetyl-D-glucosamine  (cytosol_0)
   Genes: SRA_RS09305

247. Cystathionine L-homocysteine-lyase (deaminating) (rxn00950_c0), EC 4.4.1.8
   H2O + Cystathionine -> NH3 + Pyruvate + Homocysteine  (cytosol_0)
   Genes: SRA_RS06215

248. 2-Methylpropanoyl-CoA:oxygen 2,3-oxidoreductase (rxn01923_c0), EC 1.3.99.2
   O2 + 2 Isobutyryl-CoA -> 2 H2O + 2 Methacrylyl-CoA  (cytosol_0)
   Genes: SRA_RS04615

249. isotetradecanoyl-lipoteichoic acid synthesis (n=24), linked, N-acetylglucosamine substituted (rxn10312_c0), EC 2.7.8.-
   24 UDP-N-acetylglucosamine + Isotetradecanoyllipoteichoic acid (n=24), linked, unsubstituted <-> 24 UDP + Isotetradecanoyllipoteichoic acid (n=24), linked, N-acetyl-D-glucosamine  (cytosol_0)
   Genes: SRA_RS09305

250. 10-methyl-undecanoyl-ACP:malonyl-[acyl-carrier-protein] C-acyltransferase (decarboxylating) (rxn05425_c0), EC 2.3.1.0
   Malonyl-acyl-carrierprotein- + 10-methyl-undecanoyl-ACP -> CO2 + ACP + 12-methyl-3-oxo-tridecanoyl-ACP  (cytosol_0)
   Genes: SRA_RS01975 and SRA_RS02000

251. 12-methyl-3-oxo-tridecanoyl-ACP:NADP+ oxidoreductase (rxn05426_c0), EC 1.1.1.0
   NADPH + H+ + 12-methyl-3-oxo-tridecanoyl-ACP <-> NADP + 12-methyl-3-hydroxy-tridecanoyl-ACP  (cytosol_0)
   Genes: SRA_RS01995

252. isoheptadecanoyl-UDP-glucosyltransferase (monoglucosyl) (rxn10283_c0)
   1,2-Diisoheptadecanoyl-sn-glycerol + UDP-glucose -> Monoglucosyl-1,2 diisoheptadecanoylglycerol + UDP  (cytosol_0)
   Genes: unknown gene

253. isoheptadecanoyl-UDP-glucosyltransferase (diglucosyl) (rxn10274_c0)
   UDP-glucose + Monoglucosyl-1,2 diisoheptadecanoylglycerol -> UDP + Diglucosyl-1,2 diisoheptadecanoylglycerol  (cytosol_0)
   Genes: unknown gene

254. isoheptadecanoyl-lipoteichoic acid synthesis (n=24), linked, unsubstituted (rxn10292_c0), EC 2.7.8.12
   24 CDPglycerol + Diglucosyl-1,2 diisoheptadecanoylglycerol -> 24 CMP + 24 H+ + Isoheptadecanoyllipoteichoic acid (n=24), linked, unsubstituted  (cytosol_0)
   Genes: unknown gene

255. isoheptadecanoyl-lipoteichoic acid synthesis (n=24), linked, N-acetylglucosamine substituted (rxn10310_c0), EC 2.7.8.-
   24 UDP-N-acetylglucosamine + Isoheptadecanoyllipoteichoic acid (n=24), linked, unsubstituted <-> 24 UDP + Isoheptadecanoyllipoteichoic acid (n=24), linked, N-acetyl-D-glucosamine  (cytosol_0)
   Genes: SRA_RS09305

256. isoheptadecanoyl-lipoteichoic acid synthesis (n=24), unlinked, D-alanine substituted (rxn10319_c0)
   24 ATP + 24 D-Alanine + Isoheptadecanoyllipoteichoic acid (n=24), linked, unsubstituted -> 24 PPi + 24 AMP + 48 H+ + Isoheptadecanoyllipoteichoic acid (n=24), linked, D-alanine substituted  (cytosol_0)
   Genes: SRA_RS03750

257. isoheptadecanoyl-lipoteichoic acid synthesis (n=24), linked, glucose substituted (rxn10301_c0), EC 2.4.1.52
   24 UDP-glucose + Isoheptadecanoyllipoteichoic acid (n=24), linked, unsubstituted -> 24 UDP + Isoheptadecanoyllipoteichoic acid (n=24), linked, glucose substituted  (cytosol_0)
   Genes: unknown gene

258. Fatty acid biosynthesis n C18 0 (rxn10954_c0)
   7 Malonyl-acyl-carrierprotein- + 16 NADPH + 15 H+ + Acetoacetyl-ACP -> 16 NADP + 7 ACP + Octadecanoyl-ACP + 8 H2O + 7 CO2  (cytosol_0)
   Genes: unknown gene

259. Adenosine 3 5 bisphosphate 3 phosphohydrolase (rxn00137_c0), EC 3.1.3.7
   Adenosine 3-5-bisphosphate + H2O -> AMP + Phosphate  (cytosol_0)
   Genes: unknown gene

260. 2-octaprenyl-6-methoxyphenol hydroxylase (rxn12224_c0)
   O2 + 2-Octaprenyl-6-methoxyphenol -> H2O + 2-Octaprenyl-6-methoxy-1,4-benzoquinone  (cytosol_0)
   Genes: unknown gene

261. stearoyl-UDP-glucosyltransferase (monoglucosyl) (rxn10282_c0)
   UDP-glucose + 1,2-Diacyl-sn-glycerol dioctadecanoyl -> UDP + Monoglucosyl-1,2 distearoylglycerol  (cytosol_0)
   Genes: unknown gene

262. stearoyl-UDP-glucosyltransferase (diglucosyl) (rxn10273_c0)
   Monoglucosyl-1,2 distearoylglycerol + UDP-glucose -> UDP + Diglucosyl-1,2 distearoylglycerol  (cytosol_0)
   Genes: unknown gene

263. stearoyl-lipoteichoic acid synthesis (n=24), linked, unsubstituted (rxn10291_c0), EC 2.7.8.12
   24 CDPglycerol + Diglucosyl-1,2 distearoylglycerol -> Stearoyllipoteichoic acid (n=24), linked, unsubstituted + 24 CMP + 24 H+  (cytosol_0)
   Genes: unknown gene

264. stearoyl-lipoteichoic acid synthesis (n=24), linked, N-acetylglucosamine substituted (rxn10309_c0), EC 2.7.8.-
   24 UDP-N-acetylglucosamine + Stearoyllipoteichoic acid (n=24), linked, unsubstituted <-> 24 UDP + Stearoyllipoteichoic acid (n=24), linked, N-acetyl-D-glucosamine  (cytosol_0)
   Genes: SRA_RS09305

265. stearoyl-lipoteichoic acid synthesis (n=24), unlinked, D-alanine substituted (rxn10318_c0)
   24 ATP + 24 D-Alanine + Stearoyllipoteichoic acid (n=24), linked, unsubstituted -> 24 PPi + 24 AMP + 48 H+ + Stearoyllipoteichoic acid (n=24), linked, D-alanine substituted  (cytosol_0)
   Genes: SRA_RS03750

266. stearoyl-lipoteichoic acid synthesis (n=24), linked, glucose substituted (rxn10300_c0), EC 2.4.1.52
   Stearoyllipoteichoic acid (n=24), linked, unsubstituted + 24 UDP-glucose -> 24 UDP + Stearoyllipoteichoic acid (n=24), linked, glucose substituted  (cytosol_0)
   Genes: unknown gene

267. anteisoheptadecanoyl-UDP-glucosyltransferase (monoglucosyl) (rxn10284_c0)
   UDP-glucose + 1,2-Dianteisoheptadecanoyl-sn-glycerol -> UDP + Monoglucosyl-1,2 dianteisoheptadecanoylglycerol  (cytosol_0)
   Genes: unknown gene

268. anteisoheptadecanoyl-UDP-glucosyltransferase (diglucosyl) (rxn10275_c0)
   UDP-glucose + Monoglucosyl-1,2 dianteisoheptadecanoylglycerol -> UDP + Diglucosyl-1,2 dianteisoheptadecanoylglycerol  (cytosol_0)
   Genes: unknown gene

269. anteisoheptadecanoyl-lipoteichoic acid synthesis (n=24), linked, unsubstituted (rxn10293_c0), EC 2.7.8.12
   Diglucosyl-1,2 dianteisoheptadecanoylglycerol + 24 CDPglycerol -> 24 H+ + Anteisoheptadecanoyllipoteichoic acid (n=24), linked, unsubstituted + 24 CMP  (cytosol_0)
   Genes: unknown gene

270. anteisoheptadecanoyl-lipoteichoic acid synthesis (n=24), linked, N-acetylglucosamine substituted (rxn10311_c0), EC 2.7.8.-
   24 UDP-N-acetylglucosamine + Anteisoheptadecanoyllipoteichoic acid (n=24), linked, unsubstituted <-> 24 UDP + Anteisoheptadecanoyllipoteichoic acid (n=24), linked, N-acetyl-D-glucosamine  (cytosol_0)
   Genes: SRA_RS09305

271. anteisoheptadecanoyl-lipoteichoic acid synthesis (n=24), unlinked, D-alanine substituted (rxn10320_c0)
   24 ATP + 24 D-Alanine + Anteisoheptadecanoyllipoteichoic acid (n=24), linked, unsubstituted -> 24 PPi + 24 AMP + 48 H+ + Anteisoheptadecanoyllipoteichoic acid (n=24), linked, D-alanine substituted  (cytosol_0)
   Genes: SRA_RS03750

272. anteisoheptadecanoyl-lipoteichoic acid synthesis (n=24), linked, glucose substituted (rxn10302_c0), EC 2.4.1.52
   24 UDP-glucose + Anteisoheptadecanoyllipoteichoic acid (n=24), linked, unsubstituted -> 24 UDP + Anteisoheptadecanoyllipoteichoic acid (n=24), linked, glucose substituted  (cytosol_0)
   Genes: unknown gene

273. Lysophospholipase L2 (2-acylglycerophosphoethanolamine, n-C18:0) (rxn08843_c0), EC 3.1.1.5
   Glycerophosphoethanolamine + H+ + ocdca -> 2-Acyl-sn-glycero-3-phosphoethanolamine (n-C18:0) + H2O  (cytosol_0)
   Genes: unknown gene

274. Phospholipase A1 (phosphatidylethanolamine, n-C18:0) (periplasm) (rxn09135_c0), EC 3.1.1.32
   2-Acyl-sn-glycero-3-phosphoethanolamine (n-C18:0) + H+ + ocdca -> phosphatidylethanolamine dioctadecanoyl + H2O  (cytosol_0)
   Genes: unknown gene

275. CDP-glycerol:poly(glycerophosphate) glycerophosphotransferase (rxn10192_c0), EC 2.7.8.12
   N-Acetyl-beta-D-mannosaminyl-1,4-N-acetyl-D- glucosaminyldiphosphoundecaprenol + 45 CDPglycerol -> 45 H+ + 45 CMP + Prenol-45n teichoic acid  (cytosol_0)
   Genes: unknown gene

276. D-alanine-poly(phosphoribitol) ligase (rxn10191_c0), EC 6.1.1.13
   45 ATP + 45 D-Alanine + Prenol-45n teichoic acid -> 45 PPi + 45 AMP + 90 H+ + Prenol-45n teichoic acid-alanine substituted  (cytosol_0)
   Genes: SRA_RS03745 and SRA_RS03740 and SRA_RS03735 and SRA_RS03750

277. Poly(glycerol-phosphate) alpha-glucosyltransferase (rxn10193_c0), EC 2.4.1.52
   45 UDP-glucose + Prenol-45n teichoic acid -> Prenol-45n teichoic acid-glucose substituted + 45 UDP  (cytosol_0)
   Genes: unknown gene

278. 2-octaprenylphenol hydroxylase (rxn12225_c0)
   O2 + 2 2-Octaprenylphenol -> 2 2-Octaprenyl-6-hydroxyphenol  (cytosol_0)
   Genes: unknown gene

279. TECA4S (rxn10197_c0)
   H2O + 30 UDP-N-acetyl-D-galactosamine + 30 UDP-glucose -> 30 UMP + 30 UDP + tcam + 30 H+  (cytosol_0)
   Genes: unknown gene

280. Methyltransferase (rxn11944_c0), EC 2.1.1.-
   S-Adenosyl-L-methionine + Tetrahydropteroyltri-L-glutamate -> S-Adenosyl-homocysteine + H+ + 5-Methyltetrahydropteroyltri-L-glutamate  (cytosol_0)
   Genes: SRA_RS04235 or SRA_RS06260

281. S-adenosylmethione:2-demthylmenaquinone methyltransferase (menaquinone 7) (rxn13661_c0)
   H+ + Menaquinone 7 + S-Adenosyl-homocysteine -> 2dmmq7 + S-Adenosyl-L-methionine  (cytosol_0)
   Genes: unknown gene

282. S-adenosylmethione:2-demethylmenaquinone methyltransferase (rxn10094_c0)
   2-Demethylmenaquinone 8 + S-Adenosyl-L-methionine -> Menaquinone 8 + S-Adenosyl-homocysteine + H+  (cytosol_0)
   Genes: unknown gene

283. NADH dehydrogenase (menaquinone-8 & 0 protons) (rxn08971_c0), EC 1.6.5.3
   NADH + H+ + Menaquinone 8 -> NAD + Menaquinol 8  (cytosol_0)
   Genes: SRA_RS01055

284. dihydroorotic acid (menaquinone-8) (rxn08336_c0), EC 1.3.3.1
   S-Dihydroorotate + Menaquinone 8 -> Orotate + Menaquinol 8  (cytosol_0)
   Genes: SRA_RS05650 and (SRA_RS07165 or SRA_RS05645)

285. L-Lactate dehydrogenase (menaquinone) (rxn08793_c0), EC 1.1.2.3
   L-Lactate + Menaquinone 8 -> Pyruvate + Menaquinol 8  (cytosol_0)
   Genes: SRA_RS05195

286. 1 4 dihydroxy 2 naphthoate octaprenyltransferase (rxn05267_c0)
   2dmmq7 + PPi + CO2 + H+ + NADH -> NAD + 1-4-Dihydroxy-2-naphthoate + all-trans-Heptaprenyl diphosphate  (cytosol_0)
   Genes: unknown gene

287. O-Succinylbenzoyl-CoA 1,4-dihydroxy-2-naphthoate-lyase (rxn02898_c0), EC 4.1.3.36
   CoA + 1-4-Dihydroxy-2-naphthoate -> Succinylbenzoyl-CoA  (cytosol_0)
   Genes: unknown gene

288. rxn12008 (rxn12008_c0), EC 2.5.1.-
   Isopentenyldiphosphate + all-trans-Heptaprenyl diphosphate -> Farnesylfarnesylgeraniol + PPi + H+  (cytosol_0)
   Genes: unknown gene

289. O3 acetyl L serine thiosulfate 2 amino 2 carboxyethyltransferase reducing L cysteine forming (rxn05733_c0), EC 2.5.1.47, 2.5.1.49
   H2S2O3 + O-Acetyl-L-serine + trdrd -> Acetate + H+ + Sulfite + L-Cysteine + trdox  (cytosol_0)
   Genes: SRA_RS00710

290. peptide-methionine:thioredoxin-disulfide S-oxidoreductase (rxn07438_c0), EC 1.8.4.12
   H2O + trdox + Peptide-L-methionine <-> trdrd + Peptide-L-methionine (R)-S-oxide  (cytosol_0)
   Genes: SRA_RS02960 or SRA_RS02955

291. hydrogen peroxide reductase (thioredoxin) (rxn09296_c0), EC 1.11.1.-
   H2O2 + trdrd -> 2 H2O + trdox  (cytosol_0)
   Genes: SRA_RS01065

292. biotin-carboxyl-carrier-protein:carbon-dioxide ligase (ADP-forming) (rxn06672_c0), EC 6.3.4.14
   ATP + H2CO3 + Holo-[carboxylase] <-> ADP + Phosphate + H+ + Carboxybiotin-carboxyl-carrier protein  (cytosol_0)
   Genes: (SRA_RS02015 or SRA_RS01850) and unknown gene and SRA_RS02005 and SRA_RS06690

293. Acetyl-CoA:carbon-dioxide ligase (ADP-forming) (rxn06673_c0), EC 6.4.1.2
   Acetyl-CoA + Carboxybiotin-carboxyl-carrier protein -> Malonyl-CoA + Holo-[carboxylase]  (cytosol_0)
   Genes: SRA_RS02020 and SRA_RS02025